The Consensus Genome-Scale Metabolic Model of Yeast (hongzhonglu/digital_cell_course): Alanine, aspartate and glutamate metabolism
Organism: Saccharomyces cerevisiae S288C
10 reactions and 11 genes.

- 1-pyrroline-5-carboxylate + 2 H2O + NAD -> H+ + L-glutamate + NADH in the mitochondrion. 1-pyrroline-5-carboxylate dehydrogenase (EC 1.2.1.88), encoded by PUT2 [YHR037W]. PMID 387737. KEGG R00707; MetaNetX MNXR102301. rxnDirection curated (PR #227)
- 2-oxoglutarate + L-aspartate <-> L-glutamate + oxaloacetate in the cytoplasm. aspartate transaminase (EC 2.6.1.1), encoded by AAT2 [YLR027C]. PMID 1859361. KEGG R00355; MetaNetX MNXR96079.
- H+ + L-glutamate -> CO2 + gamma-aminobutyrate in the cytoplasm. glutamate decarboxylase (EC 4.1.1.15), encoded by GAD1 [YMR250W]. PMID 11031268. KEGG R00261; MetaNetX MNXR95942.
- 2-oxoglutarate + gamma-aminobutyrate -> L-glutamate + succinic semialdehyde in the cytoplasm. 4-aminobutyrate transaminase (EC 2.6.1.19), encoded by UGA1 [YGR019W]. PMID 10590462. KEGG R01648; MetaNetX MNXR95186.
- ammonium + ATP + L-glutamate -> ADP + H+ + L-glutamine + phosphate in the cytoplasm. glutamine synthetase (EC 6.3.1.2), encoded by GLN1 [YPR035W]. PMID 9611819. KEGG R00253; MetaNetX MNXR100024.
- ATP + H2O + L-aspartate + L-glutamine -> AMP + diphosphate + H+ + L-asparagine + L-glutamate in the cytoplasm. asparagine synthase (glutamine-hydrolysing) (EC 6.3.5.4), encoded by ASN2 [YGR124W] or ASN1 [YPR145W]. PMID 9881155. KEGG R00578; MetaNetX MNXR96059.
- 2-oxoglutarate + H+ + L-glutamine + NADH -> 2 L-glutamate + NAD in the cytoplasm. glutamate synthase (NADH2) (EC 1.4.1.14), encoded by GLT1 [YDL171C]. PMID 9657994. KEGG R00093; MetaNetX MNXR100289.
- H2O + NADP(+) + succinic semialdehyde -> 2 H+ + NADPH + succinate in the cytoplasm. succinate-semialdehyde dehydrogenase (NADP) (EC 1.2.1.16), encoded by UGA2 [YBR006W]. PMID 11031268. KEGG R00714; MetaNetX MNXR104541.
- 2-oxoglutarate + L-aspartate <-> L-glutamate + oxaloacetate in the peroxisome. aspartate transaminase (EC 2.6.1.1), encoded by AAT2 [YLR027C]. PMID 9288922. KEGG R00355; MetaNetX MNXR96079.
- 2-oxoglutarate + ammonium + H+ + NADPH -> H2O + L-glutamate + NADP(+) in the cytoplasm. glutamate dehydrogenase (NADP) (EC 1.4.1.4), encoded by GDH3 [YAL062W] or GDH1 [YOR375C]. KEGG R00248; MetaNetX MNXR100086.